AGORA 1.03 Paenibacillus barengoltzii G22: Cell wall biosynthesis
Organism: Paenibacillus barengoltzii G22
65 reactions and 31 genes.

1. R07384 (CDPEAS)
   CMP + 2 H+ + Plasmenylethanolamine ⇌ 1-Alkenyl-2-acylglycerol + CDP-ethanolamine(1-)  (cytosol)
   Genes: g.31355.CDS.409

2. CDP-glycerol polyglycerophosphate glycerophosphotransferase (CDPGLYCGPT)
   N-Acetyl-beta-D-mannosaminyl-1,4-N-acetyl-D- glucosaminyldiphosphoundecaprenol + 45 CDPglycerol ⇌ 45 CMP + 45 H+ + Prenol-45n teichoic acid  (cytosol)
   Genes: unknown gene

3. D-alanine-polyphosphoribitol ligase (ALAPGPL)
   45 D-alanine + 45 ATP + Prenol-45n teichoic acid → 45 AMP + 45 H2O + 45 Diphosphate + Prenol-45n teichoic acid-alanine substituted  (cytosol)
   Genes: unknown gene

4. Teichoic acid D-alanine substituted export (TECAAE)
   Peptidoglycan polymer (n-1 subunits) + Prenol-45n teichoic acid-alanine substituted ⇌ glycerol teichoic acid (n=45), linked, D-ala substituted + Undecaprenyl phosphate  (cytosol)
   Genes: g.31355.CDS.3878 and unknown gene

5. UDP-N-acetylglucosamine:undecaprenylphosphate N-acetylglucosamine -1-phosphate transferase (ACGAMT)
   UDP-N-acetyl-alpha-D-glucosamine(2-) + Undecaprenyl phosphate → UMP + Undecaprenyl diphospho N-acetyl-glucosamine  (cytosol)
   Genes: g.31355.CDS.2027 or g.31355.CDS.3873

6. Minor teichoic acid synthesis (n=30) (TECA4S)
   H2O + 30 UDP-N-acetyl-D-galactosamine(2-) + 30 UDPglucose ⇌ minor teichoic acid (acetylgalactosamine glucose phosphate, n=30) + 30 UDP + 30 UMP  (cytosol)
   Genes: unknown gene

7. phospho-N-acetylmuramoyl-pentapeptide-transferase (gamma-glutamate) (PAPPT2), EC 2.7.8.13
   UDP-N-acetylmuramoyl-L-alanyl-gamma-D-glutamyl-L-lysyl-D-alanyl-D-alanine + Undecaprenyl phosphate → Undecaprenyl-diphospho-N-acetylmuramoyl-L-alanyl-gamma-D-glutamyl-L-lysyl-D-alanyl-D-alanine + UMP  (cytosol)
   Genes: g.31355.CDS.409

8. UDP-N-acetylglucosamine-N-acetylmuramyl-(pentapeptide)pyrophosphoryl-undecaprenol N-acetylglucosamine transferase (UAGPT2), EC 2.4.1.227
   Undecaprenyl-diphospho-N-acetylmuramoyl-L-alanyl-gamma-D-glutamyl-L-lysyl-D-alanyl-D-alanine + UDP-N-acetyl-alpha-D-glucosamine(2-) → H+ + Undecaprenyl-diphospho-N-acetylmuramoyl-(N-acetylglucosamine)-L-alanyl-gamma-D-glutamyl-L-lysyl-D-alanyl-D-alanine + UDP  (cytosol)
   Genes: g.31355.CDS.729

9. glutamine synthetase (uaaGgla) (GLNSP2), EC 6.3.1.2, 6.3.5.-
   ATP + Ammonium + Undecaprenyl-diphospho-N-acetylmuramoyl-(N-acetylglucosamine)-L-alanyl-gamma-D-glutamyl-L-lysyl-D-alanyl-D-alanine → ADP + H+ + phosphate + Undecaprenyl-diphospho-N-acetylmuramoyl-(N-acetylglucosamine)-L-alanyl-D-isoglutaminyl-L-lysyl-D-alanyl-D-alanine  (cytosol)
   Genes: g.31355.CDS.1079 or g.31355.CDS.2869

10. phospho-N-acetylmuramoyl-pentapeptide-transferase (meso-2,6-diaminopimelate) (PAPPT3), EC 2.7.8.13
   Undecaprenyl phosphate + UDP-N-acetylmuramoyl-L-alanyl-D-glutamyl-meso-2,6-diaminopimeloyl-D-alanyl-D-alanine → Undecaprenyl-diphospho-N-acetylmuramoyl-L-alanyl-D-glutamyl-meso-2,6-diaminopimeloyl-D-alanyl-D-alanine + UMP  (cytosol)
   Genes: g.31355.CDS.409

11. UDP-N-acetylglucosamine-N-acetylmuramyl-(pentapeptide)pyrophosphoryl-undecaprenol N-acetylglucosamine transferase (UAGPT3), EC 2.4.1.227
   UDP-N-acetyl-alpha-D-glucosamine(2-) + Undecaprenyl-diphospho-N-acetylmuramoyl-L-alanyl-D-glutamyl-meso-2,6-diaminopimeloyl-D-alanyl-D-alanine → H+ + Undecaprenyl-diphospho-N-acetylmuramoyl-(N-acetylglucosamine)-L-ala-D-glu-meso-2,6-diaminopimeloyl-D-ala-D-ala + UDP  (cytosol)
   Genes: g.31355.CDS.729

12. glutamine synthetase (uaagmda) (GLNSP3), EC 6.3.1.2
   ATP + Ammonium + Undecaprenyl-diphospho-N-acetylmuramoyl-(N-acetylglucosamine)-L-ala-D-glu-meso-2,6-diaminopimeloyl-D-ala-D-ala → ADP + H+ + phosphate + Undecaprenyl-diphospho-N-acetylmuramoyl-(N-acetylglucosamine)-L-alanyl-D-glutaminyl-meso-2,6-diaminopimeloyl-D-alanyl-D-alanine  (cytosol)
   Genes: g.31355.CDS.2869 or g.31355.CDS.1079

13. Peptidoglycan subunit synthesis (PEPGLY)
   Peptidoglycan polymer (n-1 subunits) + H+ + Undecaprenyl-diphospho-N-acetylmuramoyl-(N-acetylglucosamine)-L-ala-D-glu-meso-2,6-diaminopimeloyl-D-ala-D-ala → Peptidoglycan polymer (n subunits) + CO2 + Undecaprenyl diphosphate  (cytosol)
   Genes: g.31355.CDS.567 or g.31355.CDS.4153 or g.31355.CDS.1509

14. undecaprenyl-diphosphatase (UDCPDP)
   H2O + Undecaprenyl diphosphate → H+ + phosphate + Undecaprenyl phosphate  (cytosol)
   Genes: g.31355.CDS.1265 or g.31355.CDS.2495

15. Teichoic acid glucose substituted export (TECAGE)
   Peptidoglycan polymer (n-1 subunits) + Prenol-45n teichoic acid-glucose substituted ⇌ glycerol teichoic acid (n=45), linked, glucose substituted + Undecaprenyl phosphate  (cytosol)
   Genes: unknown gene and g.31355.CDS.3878

16. Teichoic acid unsubstituted export (TECAUE)
   Peptidoglycan polymer (n-1 subunits) + Prenol-45n teichoic acid ⇌ glycerol teichoic acid (n=45), linked, unsubstituted + Undecaprenyl phosphate  (cytosol)
   Genes: g.31355.CDS.3878 and unknown gene

17. Polyglycerol-phosphate alpha-glucosyltransferase (PGPGT)
   Prenol-45n teichoic acid + 45 UDPglucose ⇌ 45 H+ + Prenol-45n teichoic acid-glucose substituted + 45 UDP  (cytosol)
   Genes: unknown gene

18. Ethanolamine ammonia-lyase (ETHAAL), EC 4.3.1.7
   Ethanolamine → acetaldehyde + Ammonium  (cytosol)
   Genes: g.31355.CDS.2759

19. Ethanolamine phosphorylase (ETHAP)
   Ethanolamine + phosphate → (2-Aminoethyl)phosphonate + Hydrogen peroxide  (cytosol)
   Genes: g.31355.CDS.3567

20. glucosamine-1-phosphate N-acetyltransferase (G1PACT), EC 2.3.1.157, 2.3.1.4
   Acetyl-CoA + D-Glucosamine 1-phosphate → N-Acetyl-D-glucosamine 1-phosphate + CoA + H+  (cytosol)
   Genes: 1235795.3.peg.4327

21. glutamine synthetase (uaaAgld) (GLNSP1), EC 6.3.1.2
   ATP + Ammonium + Undecaprenyl-diphospho-N-acetylmuramoyl-(N-acetylglucosamine)-L-alanyl-D-glutamyl-L-lysyl-D-alanyl-D-alanine → ADP + H+ + phosphate + Undecaprenyl-diphospho-N-acetylmuramoyl-(N-acetylglucosamine)-L-alanyl-D-glutaminyl-L-lysyl-D-alanyl-D-alanine  (cytosol)
   Genes: g.31355.CDS.1079 or g.31355.CDS.2869

22. Hexadecanoyl(palmitoyl)-glycerol-3-phosphate O-acyltransferase (HDG3PACT)
   Glycerol 3-phosphate + fa6coa,Iso-C16:0 CoA Isohexadecanoyl-CoA ⇌ 1-hexadecanoyl-sn-glycerol 3-phosphate + CoA  (cytosol)
   Genes: (g.31355.CDS.1557 or g.31355.CDS.217) and g.31355.CDS.1405

23. isoheptadecanoyl-UDP-glucosyltransferase (monoglucosyl) (IHDUDPMG)
   1,2-Diisoheptadecanoyl-sn-glycerol + UDPglucose ⇌ H+ + Monoglucosyl-1,2 diisoheptadecanoylglycerol + UDP  (cytosol)
   Genes: g.31355.CDS.2694 or g.31355.CDS.3606 or g.31355.CDS.2286 or g.31355.CDS.3004

24. isoheptadecanoyl-UDP-glucosyltransferase (diglucosyl) (IHDUDPG)
   Monoglucosyl-1,2 diisoheptadecanoylglycerol + UDPglucose ⇌ Diglucosyl-1,2 diisoheptadecanoylglycerol + H+ + UDP  (cytosol)
   Genes: g.31355.CDS.3004 or g.31355.CDS.2286 or g.31355.CDS.3606 or g.31355.CDS.2694

25. isoheptadecanoyl-lipoteichoic acid synthesis (n=24), linked, unsubstituted (TECA1SI17)
   24 CDPglycerol + Diglucosyl-1,2 diisoheptadecanoylglycerol ⇌ 24 CMP + 24 H+ + Isoheptadecanoyllipoteichoic acid (n=24), linked, unsubstituted  (cytosol)
   Genes: unknown gene

26. Isoheptadecanoyl-lipoteichoic acid synthesis n=24 linked glucose substituted (TECA2SI17)
   Isoheptadecanoyllipoteichoic acid (n=24), linked, unsubstituted + 24 UDPglucose ⇌ 24 H+ + Isoheptadecanoyllipoteichoic acid (n=24), linked, glucose substituted + 24 UDP  (cytosol)
   Genes: unknown gene

27. Isoheptadecanoyl-lipoteichoic acid synthesis n=24 unlinked D-alanine substituted (TECA3SI17)
   24 D-alanine + 24 ATP + Isoheptadecanoyllipoteichoic acid (n=24), linked, unsubstituted → 24 AMP + 24 H2O + Isoheptadecanoyllipoteichoic acid (n=24), linked, D-alanine substituted + 24 Diphosphate  (cytosol)
   Genes: unknown gene

28. isoheptadecanoyl-lipoteichoic acid synthesis (n=24), linked, N-acetylglucosamine substituted (TECA5SI17)
   Isoheptadecanoyllipoteichoic acid (n=24), linked, unsubstituted + 24 UDP-N-acetyl-alpha-D-glucosamine(2-) ⇌ 24 H+ + Isoheptadecanoyllipoteichoic acid (n=24), linked, N-acetyl-D-glucosamine + 24 UDP  (cytosol)
   Genes: g.31355.CDS.2027 or g.31355.CDS.3873

29. isopentadecanoyl-UDP-glucosyltransferase (monoglucosyl) (IPDUDPMG)
   1,2-Diisopentadecanoyl-sn-glycerol + UDPglucose ⇌ H+ + Monoglucosyl-1,2 diisopentadecanoylglycerol + UDP  (cytosol)
   Genes: g.31355.CDS.3004 or g.31355.CDS.2286 or g.31355.CDS.3606 or g.31355.CDS.2694

30. isopentadecanoyl-UDP-glucosyltransferase (diglucosyl) (IPDUDPG)
   Monoglucosyl-1,2 diisopentadecanoylglycerol + UDPglucose ⇌ Diglucosyl-1,2 diisopentadecanoylglycerol + H+ + UDP  (cytosol)
   Genes: g.31355.CDS.3606 or g.31355.CDS.2694 or g.31355.CDS.3004 or g.31355.CDS.2286

31. isotetradecanoyl-UDP-glucosyltransferase (monoglucosyl) (ITDUDPMG)
   1,2-Diisotetradecanoyl-sn-glycerol + UDPglucose ⇌ H+ + Monoglucosyl-1,2 diisotetradecanoylglycerol + UDP  (cytosol)
   Genes: g.31355.CDS.3004 or g.31355.CDS.2286 or g.31355.CDS.2694 or g.31355.CDS.3606

32. isotetradecanoyl-UDP-glucosyltransferase (diglucosyl) (ITDUDPG)
   Monoglucosyl-1,2 diisotetradecanoylglycerol + UDPglucose ⇌ Diglucosyl-1,2 diisotetradecanoylglycerol + H+ + UDP  (cytosol)
   Genes: g.31355.CDS.2694 or g.31355.CDS.3606 or g.31355.CDS.3004 or g.31355.CDS.2286

33. isohexadecanoyl-UDP-glucosyltransferase (monoglucosyl) (IXDUDPMG)
   1,2-Diisohexadecanoyl-sn-glycerol + UDPglucose ⇌ H+ + Monoglucosyl-1,2 diisohexadecanoylglycerol + UDP  (cytosol)
   Genes: g.31355.CDS.3004 or g.31355.CDS.2286 or g.31355.CDS.2694 or g.31355.CDS.3606

34. isohexadecanoyl-UDP-glucosyltransferase (diglucosyl) (IXDUDPG)
   Monoglucosyl-1,2 diisohexadecanoylglycerol + UDPglucose ⇌ Diglucosyl-1,2 diisohexadecanoylglycerol + H+ + UDP  (cytosol)
   Genes: g.31355.CDS.3606 or g.31355.CDS.2694 or g.31355.CDS.2286 or g.31355.CDS.3004

35. Myristoyl-UDP-glucosyltransferase monoglucosyl (MUDPMGT)
   1,2-Diacyl-sn-glycerol (ditetradecanoyl, n-C14:0) + UDPglucose ⇌ H+ + Monoglucosyl-1,2 dimyristoylglycerol + UDP  (cytosol)
   Genes: g.31355.CDS.2694 or g.31355.CDS.3606 or g.31355.CDS.2286 or g.31355.CDS.3004

36. Myristoyl-UDP-glucosyltransferase diglucosyl (MUDPDGT)
   Monoglucosyl-1,2 dimyristoylglycerol + UDPglucose ⇌ Diglucosyl-1,2 dimyristoylglycerol + H+ + UDP  (cytosol)
   Genes: g.31355.CDS.3606 or g.31355.CDS.2694 or g.31355.CDS.2286 or g.31355.CDS.3004

37. phosphoglucosamine mutase (PGAMT), EC 5.4.2.10
   D-Glucosamine 1-phosphate ⇌ D-Glucosamine 6-phosphate  (cytosol)
   Genes: 1235795.3.peg.84

38. Palmitoyl-UDP-glucosyltransferase monoglucosyl (PUDPMGT)
   1,2-Diacyl-sn-glycerol (dihexadecanoyl, n-C16:0) + UDPglucose ⇌ H+ + Monoglucosyl-1,2 dipalmitoylglycerol + UDP  (cytosol)
   Genes: g.31355.CDS.3606 or g.31355.CDS.2694 or g.31355.CDS.2286 or g.31355.CDS.3004

39. Palmitoyl-UDP-glucosyltransferase diglucosyl (PUDPDGT)
   Monoglucosyl-1,2 dipalmitoylglycerol + UDPglucose ⇌ Diglucosyl-1,2 dipalmitoylglycerol + H+ + UDP  (cytosol)
   Genes: g.31355.CDS.2694 or g.31355.CDS.3606 or g.31355.CDS.3004 or g.31355.CDS.2286

40. Stearoyl-glycerol-3-phosphate O-acyltransferase (SGAT)
   Glycerol 3-phosphate + Stearoyl-CoA (n-C18:0CoA) → 1-octadecanoyl-sn-glycerol 3-phosphate + CoA  (cytosol)
   Genes: g.31355.CDS.1405 and (g.31355.CDS.217 or g.31355.CDS.1557)

41. Stearoyl-UDP-glucosyltransferase monoglucosyl (SUDPMGT)
   1,2-Diacyl-sn-glycerol (dioctadecanoyl, n-C18:0) + UDPglucose → H+ + Monoglucosyl-1,2 distearoylglycerol + UDP  (cytosol)
   Genes: g.31355.CDS.3004 or g.31355.CDS.2286 or g.31355.CDS.3606 or g.31355.CDS.2694

42. Stearoyl-UDP-glucosyltransferase diglucosyl (SUDPDGT)
   Monoglucosyl-1,2 distearoylglycerol + UDPglucose → Diglucosyl-1,2 distearoylglycerol + H+ + UDP  (cytosol)
   Genes: g.31355.CDS.2694 or g.31355.CDS.3606 or g.31355.CDS.2286 or g.31355.CDS.3004

43. stearoyl-lipoteichoic acid synthesis (n=24), linked, unsubstituted (TECA1S180)
   24 CDPglycerol + Diglucosyl-1,2 distearoylglycerol ⇌ 24 CMP + 24 H+ + Stearoyllipoteichoic acid (n=24), linked, unsubstituted  (cytosol)
   Genes: unknown gene

44. Stearoyl-lipoteichoic acsd synthesis n=24 linked glucose substituted (TECA2S180)
   Stearoyllipoteichoic acid (n=24), linked, unsubstituted + 24 UDPglucose ⇌ 24 H+ + Stearoyllipoteichoic acid (n=24), linked, glucose substituted + 24 UDP  (cytosol)
   Genes: unknown gene

45. Stearoyl-lipoteichoic acid synthesis n=24 unlinked D-alanine substituted (TECA3S180)
   24 D-alanine + 24 ATP + Stearoyllipoteichoic acid (n=24), linked, unsubstituted → 24 AMP + 24 H2O + 24 Diphosphate + Stearoyllipoteichoic acid (n=24), linked, D-alanine substituted  (cytosol)
   Genes: unknown gene

46. stearoyl-lipoteichoic acid synthesis (n=24), linked, N-acetylglucosamine substituted (TECA5S180)
   Stearoyllipoteichoic acid (n=24), linked, unsubstituted + 24 UDP-N-acetyl-alpha-D-glucosamine(2-) ⇌ 24 H+ + Stearoyllipoteichoic acid (n=24), linked, N-acetyl-D-glucosamine + 24 UDP  (cytosol)
   Genes: g.31355.CDS.2027 or g.31355.CDS.3873

47. Tetradecanoyl-CoA(myristoyl)-glycerol-3-phosphate O-acyltransferase (TDG3PACT)
   Glycerol 3-phosphate + Tetradecanoyl-CoA (n-C14:0CoA) ⇌ 1-tetradecanoyl-sn-glycerol 3-phosphate + CoA  (cytosol)
   Genes: g.31355.CDS.1405 and (g.31355.CDS.217 or g.31355.CDS.1557)

48. DTDP-4-Dehydrorhamnose 3, 5-Epimerase (TDPDRE), EC 5.1.3.13
   dTDP-4-dehydro-6-deoxy-alpha-D-glucose(2-) → dTDP-4-dehydro-6-deoxy-L-mannose(2-)  (cytosol)
   Genes: g.31355.CDS.3278

49. anteisoheptadecanoyl-lipoteichoic acid synthesis (n=24), linked, unsubstituted (TECA1SAI17)
   24 CDPglycerol + Diglucosyl-1,2 dianteisoheptadecanoylglycerol ⇌ Anteisoheptadecanoyllipoteichoic acid (n=24), linked, unsubstituted + 24 CMP + 24 H+  (cytosol)
   Genes: unknown gene

50. Anteisoheptadecanoyl-lipoteichoic acid synthesis n=24 linked glucose substituted (TECA2SAI17)
   Anteisoheptadecanoyllipoteichoic acid (n=24), linked, unsubstituted + 24 UDPglucose ⇌ Anteisoheptadecanoyllipoteichoic acid (n=24), linked, glucose substituted + 24 H+ + 24 UDP  (cytosol)
   Genes: unknown gene

51. Anteisoheptadecanoyl-lipoteichoic acid synthesis n=24 unlinked D-alanine substituted (TECA3SAI17)
   Anteisoheptadecanoyllipoteichoic acid (n=24), linked, unsubstituted + 24 D-alanine + 24 ATP → Anteisoheptadecanoyllipoteichoic acid (n=24), linked, D-alanine substituted + 24 AMP + 24 H2O + 24 Diphosphate  (cytosol)
   Genes: unknown gene

52. anteisoheptadecanoyl-lipoteichoic acid synthesis (n=24), linked, N-acetylglucosamine substituted (TECA5SAI17)
   Anteisoheptadecanoyllipoteichoic acid (n=24), linked, unsubstituted + 24 UDP-N-acetyl-alpha-D-glucosamine(2-) ⇌ Anteisoheptadecanoyllipoteichoic acid (n=24), linked, N-acetyl-D-glucosamine + 24 H+ + 24 UDP  (cytosol)
   Genes: g.31355.CDS.3873 or g.31355.CDS.2027

53. myristoyl-lipoteichoic acid synthesis (n=24), linked, N-acetylglucosamine substituted (TECA5S140)
   Myristoyllipoteichoic acid (n=24), linked, unsubstituted + 24 UDP-N-acetyl-alpha-D-glucosamine(2-) ⇌ 24 H+ + Myristoyllipoteichoic acid (n=24), linked, N-acetyl-D-glucosamine + 24 UDP  (cytosol)
   Genes: g.31355.CDS.3873 or g.31355.CDS.2027

54. palmitoyl-lipoteichoic acid synthesis (n=24), linked, N-acetylglucosamine substituted (TECA5S160)
   Palmitoyllipoteichoic acid (n=24), linked, unsubstituted + 24 UDP-N-acetyl-alpha-D-glucosamine(2-) ⇌ 24 H+ + Palmitoyllipoteichoic acid (n=24), linked, N-acetyl-D-glucosamine + 24 UDP  (cytosol)
   Genes: g.31355.CDS.2027 or g.31355.CDS.3873

55. anteisopentadecanoyl-lipoteichoic acid synthesis (n=24), linked, N-acetylglucosamine substituted (TECA5SAI15)
   Anteisopentadecanoyllipoteichoic acid (n=24), linked, unsubstituted + 24 UDP-N-acetyl-alpha-D-glucosamine(2-) ⇌ Anteisopentadecanoyllipoteichoic acid (n=24), linked, N-acetyl-D-glucosamine + 24 H+ + 24 UDP  (cytosol)
   Genes: g.31355.CDS.2027 or g.31355.CDS.3873

56. isotetradecanoyl-lipoteichoic acid synthesis (n=24), linked, N-acetylglucosamine substituted (TECA5SI14)
   Isotetradecanoyllipoteichoic acid (n=24), linked, unsubstituted + 24 UDP-N-acetyl-alpha-D-glucosamine(2-) ⇌ 24 H+ + Isotetradecanoyllipoteichoic acid (n=24), linked, N-acetyl-D-glucosamine + 24 UDP  (cytosol)
   Genes: g.31355.CDS.3873 or g.31355.CDS.2027

57. isopentadecanoyl-lipoteichoic acid synthesis (n=24), linked, N-acetylglucosamine substituted (TECA5SI15)
   Isopentadecanoyllipoteichoic acid (n=24), linked, unsubstituted + 24 UDP-N-acetyl-alpha-D-glucosamine(2-) ⇌ 24 H+ + Isopentadecanoyllipoteichoic acid (n=24), linked, N-acetyl-D-glucosamine + 24 UDP  (cytosol)
   Genes: g.31355.CDS.3873 or g.31355.CDS.2027

58. isohexadecanoyl-lipoteichoic acid synthesis (n=24), linked, N-acetylglucosamine substituted (TECA5SI16)
   Isohexadecanoyllipoteichoic acid (n=24), linked, unsubstituted + 24 UDP-N-acetyl-alpha-D-glucosamine(2-) ⇌ 24 H+ + Isohexadecanoyllipoteichoic acid (n=24), linked, N-acetyl-D-glucosamine + 24 UDP  (cytosol)
   Genes: g.31355.CDS.2027 or g.31355.CDS.3873

59. UDP-N-acetylenolpyruvoylglucosamine reductase (UAPGR), EC 1.3.1.98
   H+ + NADPH + UDP-N-acetyl-3-O-(1-carboxyvinyl)-D-glucosamine → NADP+ + UDP-N-acetylmuramate  (cytosol)
   Genes: g.31355.CDS.1617 or g.31355.CDS.843

60. UDP-N-acetylmuramoyl-L-alanine synthetase (UAMAS), EC 6.3.2.8
   L-alanine + ATP + UDP-N-acetylmuramate → ADP + H+ + phosphate + UDP-N-acetylmuramoyl-L-alanine  (cytosol)
   Genes: g.31355.CDS.404

61. UDP-N-acetylmuramoyl-L-alanyl-D-glutamate synthetase (UAMAGS), EC 6.3.2.9
   ATP + D-Glutamate + UDP-N-acetylmuramoyl-L-alanine → ADP + H+ + phosphate + UDP-N-acetylmuramoyl-L-alanyl-D-glutamate  (cytosol)
   Genes: g.31355.CDS.312

62. UDP-N-acetylmuramoyl-L-alanyl-D-glutamyl-meso-2,6-diaminopimelate synthetase (UAAGDS), EC 6.3.2.13
   meso-2,6-Diaminoheptanedioate + ATP + UDP-N-acetylmuramoyl-L-alanyl-D-glutamate → ADP + H+ + phosphate + UDP-N-acetylmuramoyl-L-alanyl-D-gamma-glutamyl-meso-2,6-diaminopimelate  (cytosol)
   Genes: g.31355.CDS.79

63. UDP-N-acetylmuramoyl-L-alanyl-D-glutamyl-meso-2,6-diaminopimeloyl-D-alanyl-D-alanine synthetase (UGMDDS), EC 6.3.2.10
   D-Alanyl-D-alanine + ATP + UDP-N-acetylmuramoyl-L-alanyl-D-gamma-glutamyl-meso-2,6-diaminopimelate → ADP + H+ + phosphate + UDP-N-acetylmuramoyl-L-alanyl-D-glutamyl-meso-2,6-diaminopimeloyl-D-alanyl-D-alanine  (cytosol)
   Genes: g.31355.CDS.103

64. Undecaprenyl diphosphate synthase (UDCPDPS), EC 2.5.1, 2.5.1.31, 2.5.1.
   Farnesyl diphosphate + 8 Isopentenyl diphosphate → 8 Diphosphate + Undecaprenyl diphosphate  (cytosol)
   Genes: unknown gene

65. URFGTT, EC 2.1.1.163, 2.1.1.201
   2-Octaprenyl-6-methoxy-1,4-benzoquinone + S-Adenosyl-L-methionine → 2-Octaprenyl-3-methyl-6-methoxy-1,4-benzoquinone + S-Adenosyl-L-homocysteine + H+  (cytosol)
   Genes: g.31355.CDS.1909